blankName (saracardoso/Metabolic_Models): Pyrimidine metabolism
Organism: Homo sapiens
73 reactions and 75 genes.

reaction | equation | compartment | EC | gene rule | PMID
MAR04030 | ADP + CTP <=> ATP + CDP | mitochondria | 2.7.4.6 | NME1-NME2 or NME3 or NME4 or NME5 or NME7 or NME6 or NME1 or NME2 | 132087
MAR04670 | ADP + dCTP => ATP + dCDP | cytosol | 2.7.4.6 | NME1-NME2 or NME3 or NME4 or NME5 or NME7 or NME6 or NME1 or NME2 | 11768308, 2546816, 2832402 Closed in the default model.
MAR04512 | ADP + dCDP <=> ATP + dCMP | cytosol | 2.7.4.14 | CMPK1 | 10462544, 11912132
MAR04510 | dCMP + H2O => deoxycytidine + Pi | cytosol | 3.1.3.5 | ACP3 or NT5C2 or NT5C1A or NT5C3A or NT5C or NT5E or NT5C3B or RBAK or NT5C1B or NT5M or NT5C1B-RDH14 | 11690631, 17405878, 6284244, 7999131 Closed in the default model.
MAR04513 | ATP + deoxycytidine => ADP + dCMP + H+ | cytosol | 2.7.1.74 | DCK | 12036920, 1657002, 213049, 8399394, 9342341, 9593124
MAR04514 | deoxycytidine + H2O => deoxyuridine + NH3 | cytosol | 3.5.4.14 | AICDA or CDA | - Closed in the default model.
MAR06623 | deoxyuridine + dGTP => dGDP + dUMP + H+ | cytosol | 2.7.1.21 | TK1 | 11812127
MAR04642 | dUMP + H2O => deoxyuridine + Pi | cytosol | 3.1.3.- | NT5C or NT5M | - Closed in the default model.
MAR04644 | 5,10-methylene-THF + dUMP <=> dihydrofolate + dTMP | cytosol | 2.1.1.45 | TYMS | 15375535, 15992031, 34155, 3567221, 8621617
MAR04056 | dTMP + H2O => Pi + thymidine | cytosol | 3.1.3.5, 3.1.3.35 | ACP3 or NT5C2 or NT5C1A or NT5C3A or NT5C or NT5E or NT5C3B or RBAK or NT5C1B or NT5M or NT5C1B-RDH14 | 14235544, 15262124, 15990964 Closed in the default model.
MAR04485 | 2-deoxy-D-ribose-1-phosphate + thymine <=> Pi + thymidine | cytosol | 2.4.2.1, 2.4.2.4 | TYMP or PNP | 15262124, 15990964
MAR04637 | ADP + dTDP <=> ATP + dTMP | cytosol | 2.7.4.12, 2.7.4.9 | DTYMK | 8845311
MAR04675 | ATP + dUDP => ADP + dUTP | mitochondria | 2.7.4.6 | NME1-NME2 or NME3 or NME4 or NME5 or NME7 or NME6 or NME1 or NME2 | 132087 Closed in the default model.
MAR04643 | dUTP + H2O => dUMP + H+ + PPi | mitochondria | 3.6.1.23, 3.6.1.19 | ITPA or DUT | 8631816
MAR06621 | dUTP + H2O + oxidized thioredoxin <=> thioredoxin + UTP | mitochondria | 1.17.4.1 | (RRM2B and TXN2 and RRM1 and RRM2) or (RRM2B and TXN and RRM1 and RRM2) | 6997299, 8483833
Ribonucleoside-Diphosphate Reductase | thioredoxin + UTP => dUTP + H2O + oxidized thioredoxin | mitochondria | 1.17.4.1 | - | 6997299, 8483833 Closed in the default model.
MAR06615 | dADP + dTTP <=> dATP + dTDP | mitochondria | 2.7.4.6 | NME1-NME2 or NME3 or NME4 or NME5 or NME7 or NME6 or NME1 or NME2 | 3026468
MAR06612 | dADP + dTDP <=> dATP + dTMP | mitochondria | 2.7.4.9 | DTYMK | 8024690
MAR04484 | dTMP + H2O => Pi + thymidine | mitochondria | 3.1.3.5, 3.1.3.35 | ACP3 or NT5C2 or NT5C1A or NT5C3A or NT5C or NT5E or NT5C3B or RBAK or NT5C1B or NT5M or NT5C1B-RDH14 | 14235544, 15262124, 15990964 Closed in the default model.
DTMP Kinase in Mitochondria | ATP + dTMP => ADP + dTDP | mitochondria | - | DTYMK | 17403938
MAR06616 | dADP + dTTP => dATP + dTDP | nucleus | 2.7.4.6 | NME1-NME2 or NME3 or NME4 or NME5 or NME7 or NME6 or NME1 or NME2 | 3026468 Closed in the default model.
MAR03793 | 2-methyl-3-oxopropanoate + alanine => D-3-amino-isobutanoate + pyruvate | mitochondria | 2.6.1.40 | AGXT2 | 5773299 Closed in the default model.
MAR03931 | H+ + NADPH + oxidized thioredoxin => NADP+ + thioredoxin | cytosol | 1.8.1.9 | TXNRD2 or TXNRD3 or TXNRD1 | 10462449, 11060283, 15110392
MAR04008 | ADP + UDP <=> ATP + UMP | cytosol | 2.7.4.14, 2.7.4.4 | CMPK1 | 10462544, 11912132, 132087, 7581800, 8867780
MAR03970 | H2O + UMP => Pi + uridine | cytosol | 3.1.3.5 | NT5C2 or NT5C1A or NT5C3A or NT5C or NT5E or NT5C3B or NT5C1B or NT5M or NT5C1B-RDH14 | - Closed in the default model.
MAR03969 | ITP + uridine => H+ + IDP + UMP | cytosol | 2.7.1.48 | UCK1 or UCK2 | - Closed in the default model.
MAR04579 | Pi + uridine => ribose-1-phosphate + uracil | cytosol | 2.4.2.3 | UPP2 or UPP1 | 8339277 Closed in the default model.
MAR04343 | PRPP + uracil => PPi + UMP | cytosol | 2.4.2.9 | UPRT | -
MAR04345 | 5,6-Dihydrouracil + NADP+ <=> H+ + NADPH + uracil | cytosol | 1.3.1.2 | DPYD | 15450176, 8429016
MAR05299 | ATP + uridine => ADP + H+ + UMP | cytosol | 2.7.1.48 | UCK1 or UCK2 or UCKL1 | 11306702, 9923963 Closed in the default model.
MAR05352 | dUTP + uridine => dUDP + H+ + UMP | cytosol | 2.7.1.48 | UCK1 or UCK2 or UCKL1 | 11306702, 11494055, 64250, 9923963 Closed in the default model.
MAR04034 | 2 ATP + glutamine + H2O + HCO3- => 2 ADP + carbamoyl-phosphate + glutamate + 2 H+ + Pi | cytosol | 6.3.5.5 | CAD | 2472341, 29209, 8089153
MAR04036 | H+ + orotidine-5-phosphate => CO2 + UMP | cytosol | 4.1.1.23 | UMPS | 856170, 8631878, 9042911
MAR04059 | H2O + UDP => H+ + Pi + UMP | endoplasmic reticulum | 3.6.1.5, 3.6.1.6 | ENTPD2 or ENTPD1 or ENTPD3 or CANT1 or ENTPD5 or ENTPD8 or ENTPD4 or ENTPD6 | 10858452
MAR04060 | H2O + UDP => H+ + Pi + UMP | extracellular | 3.6.1.5, 3.6.1.6 | ENTPD2 or ENTPD1 or ENTPD3 or CANT1 or ENTPD5 or ENTPD8 or ENTPD4 or ENTPD6 | 10858452 Closed in the default model.
MAR04127 | H2O + UDP-glucose => glucose-1-phosphate + 2 H+ + UMP | cytosol | 3.6.1.8, 3.6.1.9, 3.6.1.45 | ENPP3 or NUDT14 or ENPP1 | 11579996, 11946484, 12429023, 12846830, 1315502, 2822037, 2848456, 3001038, 4403504, 7532398, 7860751, 8001561 Closed in the default model.
MAR04177 | CMP + H2O => cytidine + Pi | cytosol | 3.1.3.5 | ACP3 or NT5C2 or NT5C1A or NT5C3A or NT5C or NT5E or NT5C3B or RBAK or NT5C1B or NT5M or NT5C1B-RDH14 | 7479738 Closed in the default model.
MAR04182 | cytidine + GTP => CMP + GDP + H+ | cytosol | 2.7.1.- | FAM20B or FN3KRP or NOL9 or FN3K or FGGY | - Closed in the default model.
MAR04580 | cytidine + H2O => NH3 + uridine | cytosol | 3.5.4.5 | AICDA or CDA or APOBEC4 | 17066440, 17560270, 17640070, 17672864, 18306229 Closed in the default model.
MAR04676 | cytidine + dUTP => CMP + dUDP + H+ | cytosol | 2.7.1.48 | UCK1 or UCK2 or UCKL1 | 11306702, 9923963 Closed in the default model.
MAR04179 | CMP + H2O => cytidine + Pi | extracellular | 3.1.3.5 | ACP3 or NT5C2 or NT5C1A or NT5C3A or NT5C or NT5E or NT5C3B or RBAK or NT5C1B or NT5M or NT5C1B-RDH14 | 7479738 Closed in the default model.
MAR04192 | CTP + H2O => CDP + H+ + Pi | extracellular | 3.6.1.5 | ENTPD1 or ENTPD3 or ENTPD8 | 15652174, 16752921, 17095758
MAR04183 | CDP + H2O => CMP + H+ + Pi | extracellular | 3.6.1.5 | ENTPD1 or ENTPD3 or ENTPD8 | 15652174, 16752921, 17095758 Closed in the default model.
MAR04210 | H+ + PEP + UDP => pyruvate + UTP | cytosol | 2.7.1.40 | PKM or PKLR | 1009117, 7154942
MAR06627 | dTDP + H+ + PEP <=> dTTP + pyruvate | cytosol | 2.7.1.40 | PKM or PKLR | 8967971, 10585400
MAR06614 | dADP + dTTP => dATP + dTDP | cytosol | 2.7.4.6 | NME1-NME2 or NME3 or NME4 or NME5 or NME7 or NME6 or NME1 or NME2 | 3026468 Closed in the default model.
MAR04635 | ADP + dTTP => ATP + dTDP | cytosol | 2.7.4.6 | NME1-NME2 or NME3 or NME4 or NME5 or NME7 or NME6 or NME1 or NME2 | 132087 Closed in the default model.
MAR04006 | ADP + UTP => ATP + UDP | cytosol | 2.7.4.6 | NME1-NME2 or NME3 or NME4 or NME5 or NME7 or NME6 or NME1 or NME2 | 132087 Closed in the default model.
MAR04032 | ATP + NH3 + UTP => ADP + CTP + H+ + Pi | cytosol | 6.3.4.2 | CTPS2 or CTPS1 | 10064135, 7695960, 8365402, 932036
MAR04028 | ADP + CTP => ATP + CDP | cytosol | 2.7.4.6 | NME1-NME2 or NME3 or NME4 or NME5 or NME7 or NME6 or NME1 or NME2 | 132087 Closed in the default model.
MAR04194 | ATP + glutamine + H2O + UTP => ADP + CTP + glutamate + 2 H+ + Pi | cytosol | 6.3.4.2 | CTPS2 or CTPS1 | 16820675, 932036 Closed in the default model.
MAR04211 | H2O + UTP => H+ + PPi + UMP | extracellular | 3.6.1.19 | ITPA | 15652174, 16752921, 17095758
MAR04346 | 5,6-Dihydrouracil + H2O => 3-ureidopropionate + H+ | cytosol | 3.5.2.2 | DPYSL2 or DPYSL3 or DPYS | 2827580 Closed in the default model.
MAR04470 | H+ + NADH + thymine => dihydrothymine + NAD+ | cytosol | 1.3.1.2 | DPYD | 1260500, 8615641
MAR04736 | dihydrothymine + H2O => 3-ureidoisobutyrate + H+ | cytosol | 3.5.2.2 | DPYS | 17065093
MAR04819 | 3-ureidoisobutyrate + H+ + H2O => CO2 + D-3-amino-isobutanoate + NH3 | cytosol | 3.5.1.6 | UPB1 | 10542323, 3678231 Closed in the default model.
Beta-Ureidopropionase (D-3-Amino-Isobutanoate Forming) | 3-ureidoisobutyrate + 2 H+ + H2O => CO2 + D-3-amino-isobutanoate + NH4+ | cytosol | 3.5.1.6 | UPB1 | 11508704, 5773299
MAR04471 | H+ + NADH + thymine => dihydrothymine + NAD+ | mitochondria | 1.3.1.2 | DPYD | 1260500, 8615641
MAR04472 | H+ + NADPH + thymine => dihydrothymine + NADP+ | cytosol | 1.3.1.2 | DPYD | 15450176
MAR04577 | orotidine-5-phosphate + PPi <=> orotate + PRPP | cytosol | 2.4.2.10 | UMPS | 6338005
MAR04575 | (S)-dihydroorotate [cytosol] + ubiquinone [mitochondria] <=> orotate [cytosol] + ubiquinol [mitochondria] | several | 1.3.5.2, 1.3.1.14 | DHODH | 184741, 199900, 216313, 2540819, 3733756, 6186531, 7196415, 8925840, 9179295
MAR04608 | (S)-dihydroorotate + H2O => H+ + N-carbamoyl-L-aspartate | cytosol | 3.5.2.3 | CAD | 2903106, 4831620 Closed in the default model.
MAR04050 | H+ + N-carbamoyl-L-aspartate + Pi => aspartate + carbamoyl-phosphate | cytosol | 2.1.3.2 | CAD | 13319326, 29209 Closed in the default model.
MAR04672 | dCTP + H2O => dUTP + NH3 | cytosol | 3.5.4.13 | - | - Closed in the default model.
MAR04673 | ADP + dUTP => ATP + dUDP | cytosol | 2.7.4.6 | NME1-NME2 or NME3 or NME4 or NME5 or NME7 or NME6 or NME1 or NME2 | 132087 Closed in the default model.
DUTP Diphosphatase | dUTP + H2O => dUMP + H+ + PPi | cytosol | - | - | - Closed in the default model.
MAR06622 | thioredoxin + UTP => dUTP + H2O + oxidized thioredoxin | nucleus | 1.17.4.1 | (RRM2B and TXN2 and RRM1 and RRM2) or (RRM2B and TXN and RRM1 and RRM2) | 6997299, 8483833
MAR06624 | deoxyuridine + dGTP => dGDP + dUMP + H+ | mitochondria | 2.7.1.21 | TK2 | 11812127
MAR08072 | 2-deoxy-D-ribose-1-phosphate + H2O => deoxyribose + Pi | cytosol | - | - | -
MAR08637 | cytosine + H2O => NH3 + uracil | cytosol | - | - | -
2-Deoxyguanosine 5-Triphosphate Pyrophosphohydrolase | H2O + dGTP <=> H+ + PPi + dGMP | extracellular | 3.6.1.19 | ITPA | 15652174, 16752921, 17095758
DTTP Nucleotidohydrolase | H2O + dTTP => H+ + Pi + dTDP | extracellular | 3.6.1.39 | ENTPD1 or ENTPD3 or ENTPD8 | 1320895, 6097526, 6297538 Closed in the default model.
DTDP Diphosphohydrolase | H2O + dTDP => H+ + Pi + dTMP | extracellular | 3.6.1.5 | ENTPD1 or ENTPD3 or ENTPD8 | 15652174, 16752921, 17095758 Closed in the default model.